Organism: Saccharomyces cerevisiae S288C
Source: YMDB

Reactions of these enzymes among the pathway's metabolites:
1. PE(18:1(11Z)/18:1(11Z)) + S-Adenosyl-L-methionine => PE-NMe(18:1(11Z)/18:1(11Z)) + hydron + S-Adenosylhomocysteine; enzyme: Phosphatidylethanolamine N-methyltransferase (PEM1)
2. PE-NMe(18:1(11Z)/18:1(11Z)) + S-Adenosyl-L-methionine => PE-NMe2(18:1(11Z)/18:1(11Z)) + S-Adenosylhomocysteine + hydron; enzyme: Methylene-fatty-acyl-phospholipid synthase (OPI3)
3. PE-NMe2(18:1(11Z)/18:1(11Z)) + S-Adenosylmethionine => S-Adenosylhomocysteine + Hydrogen Ion + PC(18:1(11Z)/18:1(11Z)); enzyme: Methylene-fatty-acyl-phospholipid synthase (OPI3)
4. PE-NMe(18:1(11Z)/18:1(11Z)) + S-Adenosylmethionine => PE-NMe2(18:1(11Z)/18:1(11Z)) + S-Adenosylhomocysteine + Hydrogen Ion; enzyme: Methylene-fatty-acyl-phospholipid synthase (OPI3)
5. PE(18:1(11Z)/18:1(11Z)) + S-Adenosylmethionine => PE-NMe(18:1(11Z)/18:1(11Z)) + Hydrogen Ion + S-Adenosylhomocysteine; enzyme: Phosphatidylethanolamine N-methyltransferase (PEM1)

Proteins:
Phosphatidylethanolamine N-methyltransferase (PEM1, YGR157W, P05374); Methylene-fatty-acyl-phospholipid synthase (OPI3, YJR073C, P05375)

Metabolites:
S-Adenosylhomocysteine; S-Adenosylmethionine; S-Adenosyl-L-methionine; hydron; PA(16:0/16:1(9Z)); PC(18:1(11Z)/18:1(11Z)); PE-NMe2(18:1(11Z)/18:1(11Z)); PE-NMe(18:1(11Z)/18:1(11Z)); PE(18:1(11Z)/18:1(11Z))

Pathway: Phosphatidylcholine biosynthesis PC(18:1(11Z)/18:1(11Z)) (PW002944)